Pathway: Benzoate degradation - Pseudoalteromonas sp. NC201
KEGG pathway psen00362
Organism: Pseudoalteromonas sp. NC201 (Prokaryotes > Bacteria > other Gammaproteobacteria > Pseudoalteromonas)
The steps and any description are KEGG's general ones. This genome's genes are matched to them by orthology.
Class: Metabolism > Xenobiotics biodegradation and metabolism

Reactions:
- 2-Hydroxymuconate <=> gamma-Oxalocrotonate (R03966, EC 5.3.2.6). Catalysed by 4-oxalocrotonate tautomerase: PNC201_22200.
- 3-Oxoadipyl-CoA => Succinyl-CoA + Acetyl-CoA. Succinyl-CoA + Acetyl-CoA <=> CoA + 3-Oxoadipyl-CoA (R00829, EC 2.3.1.16). Catalysed by acetyl-CoA acyltransferase: fadA (PNC201_00045), fadI (PNC201_18050).
- 2-Carboxy-2,5-dihydro-5-oxofuran-2-acetate <=> 2-Oxo-2,3-dihydrofuran-5-acetate. 2-Carboxy-2,5-dihydro-5-oxofuran-2-acetate <=> 2-Oxo-2,3-dihydrofuran-5-acetate + CO2 (R03470, EC 4.1.1.44). Catalysed by 4-carboxymuconolactone decarboxylase: PNC201_18325.
- 3-Hydroxypimeloyl-CoA => 3-Oxopimeloyl-CoA. 3-Hydroxypimeloyl-CoA + NAD+ <=> 3-Oxopimeloyl-CoA + NADH + H+ (R05305, EC 1.1.1.35). Catalysed by 3-hydroxyacyl-CoA dehydrogenase / enoyl-CoA hydratase / 3-hydroxybutyryl-CoA epimerase: fadJ (PNC201_18055); 3-hydroxyacyl-CoA dehydrogenase / enoyl-CoA hydratase / 3-hydroxybutyryl-CoA epimerase / enoyl-CoA isomerase: fadB (PNC201_00050).
- 3-Oxopimeloyl-CoA => Glutaryl-CoA. 3-Oxopimeloyl-CoA + CoA <=> Glutaryl-CoA + Acetyl-CoA (R05586, EC 2.3.1.16). Catalysed by acetyl-CoA acyltransferase: fadA, fadI.
- Crotonoyl-CoA => (S)-3-Hydroxybutanoyl-CoA. (S)-3-Hydroxybutanoyl-CoA <=> Crotonoyl-CoA + H2O (R03026, EC 4.2.1.17). Catalysed by 3-hydroxyacyl-CoA dehydrogenase / enoyl-CoA hydratase / 3-hydroxybutyryl-CoA epimerase: fadJ; 3-hydroxyacyl-CoA dehydrogenase / enoyl-CoA hydratase / 3-hydroxybutyryl-CoA epimerase / enoyl-CoA isomerase: fadB.
- (S)-3-Hydroxybutanoyl-CoA => Acetoacetyl-CoA. (S)-3-Hydroxybutanoyl-CoA + NADP+ <=> Acetoacetyl-CoA + NADPH + H+ (R01976, EC 1.1.1.157). Catalysed by 3-hydroxybutyryl-CoA dehydrogenase: mmgB (PNC201_02840).
- Acetoacetyl-CoA => Acetyl-CoA. 2 Acetyl-CoA <=> CoA + Acetoacetyl-CoA (R00238, EC 2.3.1.16, 2.3.1.9). Catalysed by acetyl-CoA C-acetyltransferase: thlA (PNC201_09565); acetyl-CoA acyltransferase: fadA, fadI.
- Glutaconyl-1-CoA => Crotonoyl-CoA. Glutaconyl-1-CoA <=> Crotonoyl-CoA + CO2 (R03028, EC 1.3.8.6, 7.2.4.5). Catalysed by carboxybiotin decarboxylase: oadB (PNC201_12865).
